Citrate cycle (TCA cycle) in Helicobacter pylori J166
Subsystem of 102611.3 (emmamglass/Bacterial_Pathogens_GENRE_Database), a genome-scale metabolic model of Helicobacter pylori J166. It holds 8 reactions and 9 genes.
The model file names no subsystems; reactions are grouped by the subsystem or pathway that their identifiers have in BiGG, VMH, KEGG or MetaCyc, so a group may be only a fragment of its pathway.
Gene identifiers with a prefix, such as hpd:KHP_1218, appear to be sequence matches in KEGG and can belong to other species.

reaction | equation | compartment | EC | gene rule | PMID
rxn33856_c: Fumarate Hydratase | L-Malate <-> Fumarate + H2O | cytosol | 4.2.1.2 | hpd:KHP_1218 | -
rxn30643_c: Complex_II | Q + Succinate <-> QH2 + Fumarate | cytosol | 1.3.5.1 | hhe:HH_1813 or hpa:HPAG1_0186 or hpyb:HPOKI102_01250 or hpg:HPG27_177 | -
rxn05815_c: (S)-Malate:(acceptor) oxidoreductase | L-Malate + A <-> Oxaloacetate + AH2 | cytosol | 1.1.5.4 | hpa:HPAG1_0087 | -
rxn34204_c: Citrate Synthase | Acetyl-CoA + Oxaloacetate + H2O -> CoA + Citrate + H+ | cytosol | 2.3.3.1, 2.3.3.16, 2.3.3.3 | hpl:HPB8_1598 | -
rxn33231_c: Aconitate Hydratase | Citrate <-> H2O + cis-Aconitate | cytosol | 4.2.1.3, 4.2.1.4 | hpyb:HPOKI102_03145 | -
rxn34304_c: Aconitate Hydratase, Cytoplasmic, Putative / Citrate Hydro-Lyase/Aconitase, Putative | cis-Aconitate + H2O <-> Isocitrate | cytosol | 4.2.1.3 | hpyb:HPOKI102_03145 | -
rxn32171_c: Isocitrate:Nadp+ Oxidoreductase | NADP + Isocitrate <-> NADPH + H+ + Oxalosuccinate | cytosol | 1.1.1.42 | hpg:HPG27_24 | -
rxn25051_c: IDH (ambiguous) | Oxalosuccinate + H+ -> CO2 + 2-Oxoglutarate | cytosol | 1.1.1.42, 4.1.1.- | hpg:HPG27_24 | -

Genes: hpl:HPB8_1598, hpd:KHP_1218, hpyb:HPOKI102_03145, hpa:HPAG1_0087, hpg:HPG27_24, hhe:HH_1813, hpa:HPAG1_0186, hpyb:HPOKI102_01250, hpg:HPG27_177